Cardiolipin Biosynthesis CL(18:1(11Z)/20:4(5Z,8Z,11Z,14Z)/18:1(9Z)/18:2(9Z,12Z)) (SMP0078922, PW079938)

Organism: Bos taurus
Category: Metabolic

Description
Cardiolipin (CL) is an important component of the inner mitochondrial membrane where it constitutes about 20% of the total lipid composition. It is essential for the optimal function of numerous enzymes that are involved in mitochondrial energy metabolism. (Wikipedia) Cardiolipin biosynthesis occurs mainly in the mitochondria, but there also exists an alternative synthesis route for CDP-diacylglycerol that takes place in the endoplasmic reticulum. This second route may supplement this pathway. All membrane-localized enzymes are coloured dark green in the image. First, dihydroxyacetone phosphate (or glycerone phosphate) from glycolysis is used by the cytosolic enzyme glycerol-3-phosphate dehydrogenase [NAD(+)] to synthesize sn-glycerol 3-phosphate. Second, the mitochondrial outer membrane enzyme glycerol-3-phosphate acyltransferase esterifies an acyl-group to the sn-1 position of sn-glycerol 3-phosphate to form 1-acyl-sn-glycerol 3-phosphate (lysophosphatidic acid or LPA). Third, the enzyme 1-acyl-sn-glycerol-3-phosphate acyltransferase converts LPA into phosphatidic acid (PA or 1,2-diacyl-sn-glycerol 3-phosphate) by esterifying an acyl-group to the sn-2 position of the glycerol backbone. PA is then transferred to the inner mitochondrial membrane to continue cardiolipin synthesis. Fourth, magnesium-dependent phosphatidate cytidylyltransferase catalyzes the conversion of PA into CDP-diacylglycerol. Fifth, CDP-diacylglycerol--glycerol-3-phosphate 3-phosphatidyltransferase synthesizes phosphatidylglycerophosphate (PGP). Sixth, phosphatidylglycerophosphatase and protein-tyrosine phosphatase dephosphorylates PGP to form phosphatidylglycerol (PG). Last, cardiolipin synthase catalyzes the synthesis of cardiolipin by transferring a phosphatidyl group from a second CDP-diacylglycerol to PG. It requires a divalent metal cation cofactor.

Steps
1. NADH + Dihydroxyacetone phosphate + Hydrogen Ion => NAD + Glycerol 3-phosphate; catalyst: Glycerol-3-phosphate dehydrogenase [NAD(+)], cytoplasmic (GPD1)
2. Glycerol 3-phosphate + cis-Vaccenoyl-CoA => Coenzyme A + LPA(18:1(11Z)/0:0); catalyst: Dihydroxyacetone phosphate acyltransferase (GNPAT)
3. Arachidonyl-CoA + LPA(18:1(11Z)/0:0) => Coenzyme A + PA(18:1(11Z)/20:4(5Z,8Z,11Z,14Z)); catalyst: 1-acyl-sn-glycerol-3-phosphate acyltransferase delta (AGPAT4)
4. Transport: PA(18:1(11Z)/20:4(5Z,8Z,11Z,14Z)) [Mitochondrial Outer Membrane] => PA(18:1(11Z)/20:4(5Z,8Z,11Z,14Z)) [Mitochondrial Inner Membrane]
5. Cytidine triphosphate + PA(18:1(11Z)/20:4(5Z,8Z,11Z,14Z)) => CDP-DG(18:1(11Z)/20:4(5Z,8Z,11Z,14Z)) + Pyrophosphate; catalyst: Phosphatidate cytidylyltransferase 2 (CDS2); EC 2.7.7.41
6. CDP-DG(18:1(11Z)/20:4(5Z,8Z,11Z,14Z)) + Glycerol 3-phosphate => Cytidine monophosphate + PGP(18:1(11Z)/20:4(5Z,8Z,11Z,14Z)); catalyst: CDP-diacylglycerol--glycerol-3-phosphate 3-phosphatidyltransferase, mitochondrial (PGS1); EC 2.7.8.5
7. Water + PGP(18:1(11Z)/20:4(5Z,8Z,11Z,14Z)) => PG(18:1(11Z)/20:4(5Z,8Z,11Z,14Z)) + Phosphate; catalyst: Protein tyrosine phosphatase, mitochondrial 1 (PTPMT1)
8. PG(18:1(11Z)/20:4(5Z,8Z,11Z,14Z)) + CDP-DG(18:1(9Z)/18:2(9Z,12Z)) => Cytidine monophosphate + CL(18:1(11Z)/20:4(5Z,8Z,11Z,14Z)/18:1(9Z)/18:2(9Z,12Z)); catalyst: CRLS1 protein (CRLS1)

Linked pathways
Glycolysis via Dihydroxyacetone phosphate

Proteins
Glycerol-3-phosphate dehydrogenase [NAD(+)], cytoplasmic (GPD1, Q5EA88); Phosphatidate cytidylyltransferase 2 (CDS2, A0JNC1); Dihydroxyacetone phosphate acyltransferase (GNPAT, A4IF87); CDP-diacylglycerol--glycerol-3-phosphate 3-phosphatidyltransferase, mitochondrial (PGS1, Q2KJ28); CRLS1 protein (CRLS1, A5PJS7); Protein tyrosine phosphatase, mitochondrial 1 (PTPMT1, Q2NKZ7); 1-acyl-sn-glycerol-3-phosphate acyltransferase delta (AGPAT4, Q5E9R2)

Metabolites
Arachidonyl-CoA; CDP-DG(18:1(11Z)/20:4(5Z,8Z,11Z,14Z)); CDP-DG(18:1(9Z)/18:2(9Z,12Z)); CL(18:1(11Z)/20:4(5Z,8Z,11Z,14Z)/18:1(9Z)/18:2(9Z,12Z)); Coenzyme A; Cytidine monophosphate; Cytidine triphosphate; Dihydroxyacetone phosphate; Glycerol 3-phosphate; Hydrogen Ion; LPA(18:1(11Z)/0:0); NAD; NADH; PA(18:1(11Z)/20:4(5Z,8Z,11Z,14Z)); PG(18:1(11Z)/20:4(5Z,8Z,11Z,14Z)); PGP(18:1(11Z)/20:4(5Z,8Z,11Z,14Z)); Phosphate; Pyrophosphate; Water; cis-Vaccenoyl-CoA